iIS312 (BioModels MODEL2408050002): Reactions with no subsystem (part 1 of 2)
Organism: an unnamed organism
178 reactions and 179 genes.

reaction | equation | compartment | EC | gene rule | PMID
Pyruvate,phosphatedikinase.,glycosome | ATP C10H12N5O13P3 + Phosphate + Pyruvate ⇌ AMP C10H12N5O7P + H+ + Phosphoenolpyruvate + Diphosphate | peroxisome/glyoxysome | - | TCDM_00696 | -
Phosphoenolpyruvatecarboxykinase,atp | ATP C10H12N5O13P3 + Oxaloacetate ⇌ ADP C10H12N5O10P2 + CO2 + Phosphoenolpyruvate | peroxisome/glyoxysome | - | TCDM_05454 | -
Hexokinase(D-glucose:ATP) | A DASH D DASH glucose c + ATP C10H12N5O13P3 → ADP C10H12N5O10P2 + Alpha-D-glucose 6 phosphate + H+ | cytosol | - | TCDM_04644 | -
Glucose-6-phosphateisomerase,glycosome | Alpha-D-glucose 6 phosphate ⇌ D-Fructose 6-phosphate | cytosol | - | TCDM_05039 | -
Glutamine-fructose-6-phosphate transaminase | D-Fructose 6-phosphate + L-Glutamine ⇌ D-Glucosamine 6-phosphate + L-Glutamate | cytosol | 2.6.1.16 | TCDM_01902 | -
BIOMASS_t_cruzi | 1.241 3-Phospho-D-glycerate + 2.097 Acetyl-CoA + 1.236 2-Oxoglutarate + 0.4281 L-Alanine + 0.2557 L-Arginine + 0.0932 L-Asparagine + 0.1728 L-Aspartate + 35.115 ATP C10H12N5O13P3 + 0.0672 L-Cysteine + 0.397 D-Erythrose 4-phosphate + 0.0565 Ergosterol + 0.428 Glyceraldehyde 3-phosphate + 0.712 Beta D glucose 6 phosphate C6H11O9P + 0.1458 L-Glutamine + 0.2134 L-Glutamate + 0.2297 Glycine + 0.1023 GMP + 33.475 H2O + 0.096 L-Histidine + 0.106 L-Isoleucine + 0.3271 L-Leucine + 0.1184 L-Lysine + 0.0804 L-Methionine + 3.015 Nicotinamide adenine dinucleotide + 14.405 Nicotinamide adenine dinucleotide phosphate - reduced + 8.066 Ammonium + 1.785 Oxaloacetate + 0.642 Phosphoenolpyruvate + 0.1049 L-Phenylalanine + 0.2059 L-Proline + 2.994 Pyruvate + 0.445 Alpha-D-Ribose 5-phosphate + 0.3193 L-Serine + 0.2134 L-Threonine + 0.0593 UMP + 0.255 L-Valine → 35.115 ADP C10H12N5O10P2 + 2.852 CO2 + 2.097 Coenzyme A + 33.475 H+ + 3.015 Nicotinamide adenine dinucleotide - reduced + 14.405 Nicotinamide adenine dinucleotide phosphate + 33.475 Phosphate | cytosol | - | - | -
Fructose-bisphosphatase | D-Fructose 1,6-bisphosphate + H2O → D-Fructose 6-phosphate + Phosphate | cytosol | 3.1.3.11 | TCDM_05648 | -
Deoxyribokinase,glycosomal | ATP C10H12N5O13P3 + Deoxyribose C5H10O4 → 2-Deoxy-D-ribose 5-phosphate + ADP C10H12N5O10P2 + H+ | peroxisome/glyoxysome | - | TCDM_01953 | -
Deoxyribose-phosphatealdolase,glycosomal | 2-Deoxy-D-ribose 5-phosphate ⇌ Acetaldehyde + Glyceraldehyde 3-phosphate | peroxisome/glyoxysome | - | - | -
Transketolase,glycosomal | Alpha-D-Ribose 5-phosphate + D-Xylulose 5-phosphate ⇌ Glyceraldehyde 3-phosphate + Sedoheptulose 7-phosphate | peroxisome/glyoxysome | - | TCDM_07253 | -
Glyceraldehyde-3-phosphatedehydrogenase,glycosome | Glyceraldehyde 3-phosphate + Nicotinamide adenine dinucleotide + Phosphate ⇌ 3-Phospho-D-glyceroyl phosphate + H+ + Nicotinamide adenine dinucleotide - reduced | peroxisome/glyoxysome | - | TCDM_02134 or TCDM_07514 or TCDM_12034 or TCDM_13011 | -
Phosphoglyceratekinase | 3-Phospho-D-glyceroyl phosphate + ADP C10H12N5O10P2 ⇌ 3-Phospho-D-glycerate + ATP C10H12N5O13P3 | peroxisome/glyoxysome | - | TCDM_14526 | -
Transketolase,glycosomal | D-Erythrose 4-phosphate + D-Xylulose 5-phosphate ⇌ D-Fructose 6-phosphate + Glyceraldehyde 3-phosphate | peroxisome/glyoxysome | - | TCDM_07253 | -
Phosphofructokinase,glycosome | ATP C10H12N5O13P3 + D-Fructose 6-phosphate → ADP C10H12N5O10P2 + D-Fructose 1,6-bisphosphate + H+ | peroxisome/glyoxysome | - | TCDM_00278 | -
Fructosebisphosphatase,glycosomal | D-Fructose 1,6-bisphosphate + H2O → D-Fructose 6-phosphate + Phosphate | peroxisome/glyoxysome | - | TCDM_05648 | -
Glucosamine-6-phosphate deaminase; glycosomal | D-Glucosamine 6-phosphate + H2O ⇌ D-Fructose 6-phosphate + Ammonium | peroxisome/glyoxysome | - | TCDM_02681 | -
Glucose-6-phosphateisomerase,glycosome | Beta D glucose 6 phosphate C6H11O9P ⇌ D-Fructose 6-phosphate | peroxisome/glyoxysome | - | TCDM_05039 | -
Glucose-6-phosphateisomerase,glycosome | Alpha-D-glucose 6 phosphate ⇌ D-Fructose 6-phosphate | peroxisome/glyoxysome | - | TCDM_05039 | -
Fructose-bisphosphatealdolase,glycosome | D-Fructose 1,6-bisphosphate ⇌ Dihydroxyacetone phosphate + Glyceraldehyde 3-phosphate | peroxisome/glyoxysome | - | TCDM_01107 | -
Triose-phosphateisomerase,glycosome | Dihydroxyacetone phosphate ⇌ Glyceraldehyde 3-phosphate | peroxisome/glyoxysome | - | TCDM_00802 | -
Acyl-CoA:glycerone-phosphate O-acyltransferase | 0.08 Alpha Linoyl CoA n C1839 12 15CoA + Dihydroxyacetone phosphate + 0.08 Gamma Linoyl CoA n C1836 9 12CoA + 0.29 Linoleoyl CoA n C1829 12CoA + 0.33 Oleoyl CoA n C1819CoA + 0.09 Palmitoyl-CoA (n-C16:0CoA) + 0.1 Stearyl CoA n C180CoA + 0.03 Tetradecanoyl-CoA (n-C14:0CoA) → 0.01 Glycerone phosphate L major + Coenzyme A | peroxisome/glyoxysome | - | TCDM_03538 | -
Acyldihydroxyacetonephosphate reductase (L. major) | 0.01 Glycerone phosphate L major + H+ + Nicotinamide adenine dinucleotide phosphate - reduced → 0.01 1 Acyl sn glycerol 3 phosphate L major + Nicotinamide adenine dinucleotide phosphate | peroxisome/glyoxysome | - | - | -
Ribokinase,glycosomal | ATP C10H12N5O13P3 + D-Ribose ⇌ ADP C10H12N5O10P2 + H+ + Alpha-D-Ribose 5-phosphate | peroxisome/glyoxysome | - | TCDM_01953 | -
Ribose-5-phosphateisomerase,glycosomal | Alpha-D-Ribose 5-phosphate ⇌ D-Ribulose 5-phosphate | peroxisome/glyoxysome | - | TCDM_14453 | -
Ribulose5-phosphate3-epimerase,glycosomal | D-Ribulose 5-phosphate ⇌ D-Xylulose 5-phosphate | peroxisome/glyoxysome | - | TCDM_06074 | -
Phosphoribosylpyrophosphate synthetase | ATP C10H12N5O13P3 + Alpha-D-Ribose 5-phosphate → AMP C10H12N5O7P + H+ + 5-Phospho-alpha-D-ribose 1-diphosphate | peroxisome/glyoxysome | - | TCDM_01624 or TCDM_02935 or TCDM_04347 or TCDM_07491 | -
Hypoxanthine phosphoribosyltransferase (Hypoxanthine) | Hypoxanthine + 5-Phospho-alpha-D-ribose 1-diphosphate → IMP + Diphosphate | peroxisome/glyoxysome | - | TCDM_05590 | -
IMP dehydrogenase, glycosome | H2O + IMP + Nicotinamide adenine dinucleotide → H+ + Nicotinamide adenine dinucleotide - reduced + Xanthosine 5'-phosphate | peroxisome/glyoxysome | - | TCDM_09871 | -
Adenosine monophosphate deaminase | AMP C10H12N5O7P + H2O ⇌ IMP + Ammonia | peroxisome/glyoxysome | - | TCDM_06911 or TCDM_06912 or TCDM_07353 or TCDM_07809 or TCDM_07810 or TCDM_08771 | -
Fumarase,glycosome | Fumarate + H2O ⇌ L-Malate | peroxisome/glyoxysome | - | TCDM_00874 | -
Glycerolkinase(reversible),glycosome | ATP C10H12N5O13P3 + Glycerol ⇌ ADP C10H12N5O10P2 + Glycerol 3-phosphate + H+ | peroxisome/glyoxysome | - | TCDM_00189 | -
NADH dehydrogenase  mitochondrial | H+ + Nicotinamide adenine dinucleotide - reduced + Ubiquinone 6 C39H58O4 → Nicotinamide adenine dinucleotide + Ubiquinol 6 C39H60O4 | mitochondria | 1.6.99.3 | TCDM_02932 | -
D1 pyrroline 5 carboxylate dehydrogenase  mitochondrial | L-Glutamate 5-semialdehyde + H2O + Nicotinamide adenine dinucleotide phosphate → L-Glutamate + 2 H+ + Nicotinamide adenine dinucleotide phosphate - reduced | mitochondria | 1.5.1.12 | TCDM_09940 | -
Fumaratereductase,nad,mitochondrion | Fumarate + H+ + Nicotinamide adenine dinucleotide - reduced → Nicotinamide adenine dinucleotide + Succinate | mitochondria | - | TCDM_03631 or TCDM_07892 | -
Acetatesuccinatecoatransferase | Acetyl-CoA + Succinate ⇌ Acetate + Succinyl-CoA | mitochondria | - | TCDM_01578 | -
Pyrophosphate phosphohydrolase EC:3.6.1.1 | H2O + Diphosphate → H+ + 2 Phosphate | peroxisome/glyoxysome | 3.6.1.1 | TCDM_13977 | -
Aconitate hydratase | Citrate ⇌ Isocitrate | mitochondria | 4.2.1.3 | TCDM_02343 | -
Inorganic diphosphatase | H2O + Diphosphate → H+ + 2 Phosphate | cytosol | 3.6.1.1 | TCDM_13977 | -
Phosphopentomutase | Alpha-D-Ribose 1-phosphate ⇌ Alpha-D-Ribose 5-phosphate | cytosol | 5.4.2.7, 5.4.2.2 | TCDM_02490 or TCDM_14025 | -
Phosphoribosylpyrophosphate synthetase | ATP C10H12N5O13P3 + Alpha-D-Ribose 5-phosphate → AMP C10H12N5O7P + H+ + 5-Phospho-alpha-D-ribose 1-diphosphate | cytosol | 2.7.6.1 | TCDM_01624 or TCDM_02935 or TCDM_04347 or TCDM_07491 | -
NAPRTase (rev) | H+ + Nicotinate + 5-Phospho-alpha-D-ribose 1-diphosphate ⇌ Nicotinate D-ribonucleotide + Diphosphate | cytosol | 2.4.2.11 | TCDM_04910 | -
1-(5'-Phosphoribosyl)-5-amino-4-imidazolecarboxamide:pyrophosphate phosphoribosyltransferase | 5-Amino-1-(5-Phospho-D-ribosyl)imidazole-4-carboxamide + Diphosphate ⇌ 5 Amino 4 imidazolecarboxyamide + 5-Phospho-alpha-D-ribose 1-diphosphate | cytosol | - | TCDM_01381 or TCDM_01382 | -
Phosphoribosylpyrophosphate synthetase | ATP C10H12N5O13P3 + Alpha-D-Ribose 5-phosphate ⇌ AMP C10H12N5O7P + H+ + 5-Phospho-alpha-D-ribose 1-diphosphate | cytosol | 2.7.6.1 | TCDM_01624 or TCDM_02935 or TCDM_04347 or TCDM_07491 | -
Transketolase | Alpha-D-Ribose 5-phosphate + D-Xylulose 5-phosphate ⇌ Glyceraldehyde 3-phosphate + Sedoheptulose 7-phosphate | cytosol | 2.2.1.1 | TCDM_07253 | -
Ribose-5-phosphate isomerase | Alpha-D-Ribose 5-phosphate ⇌ D-Ribulose 5-phosphate | cytosol | 5.3.1.6 | TCDM_14453 | -
YUMP synthetase | Alpha-D-Ribose 5-phosphate + Uracil → H2O + Pseudouridine 5 phosphate | cytosol | - | TCDM_03187 or TCDM_05356 or TCDM_07113 or TCDM_07812 | -
Asparagine synthetase | L-Aspartate + ATP C10H12N5O13P3 + Ammonia → ADP C10H12N5O10P2 + L-Asparagine + Phosphate | cytosol | - | TCDM_01307 | -
L-asparaginase (glycosome) | L-Asparagine + H2O → L-Aspartate + Ammonium | peroxisome/glyoxysome | - | TCDM_02896 | -
Alanyl-tRNA synthetase | L-Alanine + ATP C10H12N5O13P3 + TRNA(Ala) → L-Alanyl-tRNA(Ala) + AMP C10H12N5O7P + Diphosphate | cytosol | 6.1.1.7 | TCDM_08637 | -
Aspartate transaminase | 3-Sulfino-L-alanine + 2-Oxoglutarate → L-Glutamate + 3 Sulfinylpyruvate | cytosol | - | TCDM_00869 or TCDM_03633 | -
Phosphoacetylglucosamine mutase | N-Acetyl-D-glucosamine 6-phosphate ⇌ N-Acetyl-D-glucosamine 1-phosphate | cytosol | 5.4.2.3 | TCDM_01746 | -
UDP-N-acetylglucosamine diphosphorylase | N-Acetyl-D-glucosamine 1-phosphate + H+ + UTP ⇌ Diphosphate + UDP-N-acetyl-D-glucosamine | cytosol | 2.7.7.23 | TCDM_01555 | -
Arginase | L-Arginine + H2O → L Ornithine C5H13N2O2 + Urea | peroxisome/glyoxysome | - | TCDM_00553 | -
Cysteine synthase (Thiosulfate) | O-Acetyl-L-serine + Reduced tryparedoxin + Thiosulfate → Acetate + L-Cysteine + H+ + Sulfite + Oxidized tryparedoxin | cytosol | - | TCDM_02303 | -
3-mercaptopyruvate sulfurtransferase | H+ + Pyruvate + Thiocyanate → Hydrogen cyanide + Mercaptopyruvate | cytosol | 2.8.1.2 | TCDM_01945 | -
Nh4 Dissociation | Ammonium ⇌ H+ + Ammonia | peroxisome/glyoxysome | - | - | -
Ammomnium proton dissociation | H+ + Ammonia ⇌ Ammonium | cytosol | - | - | -
Tryparedoxin peroxidase | Hydrogen peroxide + Reduced trypanothione ⇌ 2 H2O + Oxidized trypanothione | peroxisome/glyoxysome | - | TCDM_10705 | -
Tryparedoxin peroxidase | Hydrogen peroxide + Reduced trypanothione ⇌ 2 H2O + Oxidized trypanothione | mitochondria | - | TCDM_10705 | -
Trypanothione synthetase | ATP C10H12N5O13P3 + Reduced glutathione + Glutathionylspermidine ⇌ ADP C10H12N5O10P2 + Phosphate + Reduced trypanothione | cytosol | - | TCDM_02914 or TCDM_08339 | -
Tryparedoxin peroxidase | Hydrogen peroxide + Reduced trypanothione ⇌ 2 H2O + Oxidized trypanothione | cytosol | - | TCDM_10705 | -
Mannan synthesis | GDP D mannose → GDP + H+ + Mannan | cytosol | - | - | -
L-ribulokinase (L-ribulose) | ATP C10H12N5O13P3 + L-Ribulose → ADP C10H12N5O10P2 + H+ + L-Ribulose 5-phosphate | peroxisome/glyoxysome | - | TCDM_01240 | -
Ribonucleoside-diphosphate reductase, nuclear (tryparedoxin) | ADP + Reduced tryparedoxin → DADP + H2O + Oxidized tryparedoxin | nucleus | 1.17.4.1 | TCDM_04552 or TCDM_08240 | -
Adenosine kinase | Adenosine + ATP C10H12N5O13P3 ⇌ ADP C10H12N5O10P2 + AMP C10H12N5O7P + H+ | peroxisome/glyoxysome | - | TCDM_01513 or TCDM_02508 | -
Adenosine kinase | Adenosine + ATP ⇌ ADP + AMP + H+ | endoplasmic reticulum | - | TCDM_01513 or TCDM_02510 | -
Nucleoside-diphophate kinase (ATP:IDP) | ATP C10H12N5O13P3 + DIDP; 2'-deoxyinosine-5'-diphosphate(3-) + H+ ⇌ ADP C10H12N5O10P2 + DITP(4-) | cytosol | - | TCDM_00105 or TCDM_02792 | -
Guanylate kinase (GMP:ATP) | ATP + GMP ⇌ ADP + GDP | endoplasmic reticulum | - | TCDM_04894 or TCDM_06585 | -
Deoxyguanylate kinase (dGMP:ATP) | ATP + DGMP ⇌ ADP + DGDP | endoplasmic reticulum | - | TCDM_04894 or TCDM_06585 | -
3-hydroxyisobutyryl-CoA hydrolase | H2O + S 3 Hydroxyisobutyryl CoA C25H38N7O18P3S → 3-Hydroxy-2-methylpropanoate + Coenzyme A + 2 H+ | mitochondria | - | TCDM_02731 | -
3-hydroxyacyl-CoA dehydrogenase | 3-Hydroxy-2-methylpropanoate + Nicotinamide adenine dinucleotide ⇌ H+ + S Methylmalonate semialdehyde + Nicotinamide adenine dinucleotide - reduced | mitochondria | - | TCDM_04758 | -
Methylglutaconyl-CoA hydratase | 3-Methylglutaconyl-CoA + H2O ⇌ Hydroxymethylglutaryl CoA | cytosol | 4.2.1.18 | - | -
Inorganic diphosphatase | H2O + Diphosphate → H+ + 2 Phosphate | mitochondria | 3.6.1.1 | TCDM_13977 | -
Alternativeoxidase | O2 + 2 Ubiquinol 6 C39H60O4 → 2 H2O + 2 Ubiquinone 6 C39H58O4 | mitochondria | - | TCDM_02901 | -
Succinate dehydrogenase  ubiquinone 6   mitochondrial | Flavin adenine dinucleotide reduced + Ubiquinone 6 C39H58O4 ⇌ Flavin adenine dinucleotide oxidized + Ubiquinol 6 C39H60O4 | mitochondria | 1.3.5.1 | TCDM_06962 | -
Fumaratereductase,nad,glycosome | Fumarate + H+ + Nicotinamide adenine dinucleotide - reduced ⇌ Nicotinamide adenine dinucleotide + Succinate | peroxisome/glyoxysome | - | TCDM_07892 | -
Gluconatekinase,glycosomal | ATP C10H12N5O13P3 + D Gluconate C6H11O7 ⇌ 6-Phospho-D-gluconate + ADP C10H12N5O10P2 + H+ | peroxisome/glyoxysome | - | - | -
Glucose-6-phosphateisomerase,glycosome | Alpha-D-glucose 6 phosphate ⇌ Beta D glucose 6 phosphate C6H11O9P | peroxisome/glyoxysome | - | TCDM_05039 | -
Glucose-6-phosphatedehydrogenase,glycosomal | Beta D glucose 6 phosphate C6H11O9P + Nicotinamide adenine dinucleotide phosphate → 6-phospho-D-glucono-1,5-lactone + H+ + Nicotinamide adenine dinucleotide phosphate - reduced | peroxisome/glyoxysome | - | TCDM_11676 | -
6-phosphogluconolactonase,glycosomal | 6-phospho-D-glucono-1,5-lactone + H2O → 6-Phospho-D-gluconate + H+ | peroxisome/glyoxysome | - | TCDM_11574 | -
Aldose1epimerase-likeprotein | A DASH D DASH glucose c ⇌ B DASH D DASH glucose c | peroxisome/glyoxysome | - | TCDM_08335 | -
Glucokinase | ATP C10H12N5O13P3 + B DASH D DASH glucose c → ADP C10H12N5O10P2 + Beta D glucose 6 phosphate C6H11O9P + H+ | peroxisome/glyoxysome | - | TCDM_06590 | -
Adenylatekinase,glycosome | AMP C10H12N5O7P + ATP C10H12N5O13P3 ⇌ 2 ADP C10H12N5O10P2 | peroxisome/glyoxysome | - | TCDM_03235 or TCDM_04158 or TCDM_08877 or TCDM_13770 or TCDM_13973 or TCDM_14420 | -
3-hydroxyacyl-CoA dehydrogenase (acetoacetyl-CoA) | Acetoacetyl-CoA + H+ + Nicotinamide adenine dinucleotide - reduced ⇌ S 3 Hydroxybutyryl CoA + Nicotinamide adenine dinucleotide | mitochondria | - | TCDM_04758 | -
3-oxoacyl-[acyl-carrier-protein] synthase (C4:0 forming)(mitochondrial) | Acetyl-ACP + H+ + Malonyl-[acyl-carrier protein] → Acyl carrier protein + Acetoacetyl-ACP + CO2 | mitochondria | - | TCDM_07176 | -
(3R)-3-Hydroxybutanoyl-[acyl-carrier protein]:NADP+ oxidoreductase | Acetoacetyl-ACP + H+ + Nicotinamide adenine dinucleotide phosphate - reduced → 3R 3 Hydroxybutanoyl acyl carrier protein + Nicotinamide adenine dinucleotide phosphate | mitochondria | - | TCDM_08980 | -
(3R)-3-Hydroxybutanoyl-[acyl-carrier-protein] hydro-lyase | 3R 3 Hydroxybutanoyl acyl carrier protein → But 2 enoyl acyl carrier protein + H2O | mitochondria | - | TCDM_06812 | -
Butyryl-[acyl-carrier protein]:malonyl-[acyl-carrier-protein]C-acyltransferase (decarboxylating) | Butyryl-ACP (n-C4:0ACP) + H+ + Malonyl-[acyl-carrier protein] → 3 Oxohexanoyl acyl carrier protein + Acyl carrier protein + CO2 | mitochondria | - | TCDM_07176 | -
(3R)-3-Hydroxyhexanoyl-[acyl-carrier-protein]:NADP+ oxidoreductase | 3 Oxohexanoyl acyl carrier protein + H+ + Nicotinamide adenine dinucleotide phosphate - reduced → R 3 Hydroxyhexanoyl acp + Nicotinamide adenine dinucleotide phosphate | mitochondria | - | TCDM_08980 | -
(3R)-3-Hydroxybutanoyl-[acyl-carrier-protein] hydro-lyase | R 3 Hydroxyhexanoyl acp → Trans Hex 2 enoyl acp + H2O | mitochondria | - | TCDM_06813 | -
Hexanoyl-[acyl-carrier protein]:malonyl-[acyl-carrier-protein] C-acyltransferase | H+ + Hexanoyl-ACP (n-C6:0ACP) + Malonyl-[acyl-carrier protein] → 3-oxooctanoyl-acp + Acyl carrier protein + CO2 | mitochondria | - | TCDM_07176 | -
(3R)-3-Hydroxyoctanoyl-[acyl-carrier-protein]:NADP+ oxidoreductase | 3-oxooctanoyl-acp + H+ + Nicotinamide adenine dinucleotide phosphate - reduced → R-3-Hydroxyoctanoyl-acyl-carrier protein + Nicotinamide adenine dinucleotide phosphate | mitochondria | - | TCDM_08980 | -
((3R)-3-Hydroxybutanoyl-[acyl-carrier-protein] hydro-lyase | R-3-Hydroxyoctanoyl-acyl-carrier protein → Trans Oct 2 enoyl acp + H2O | mitochondria | - | TCDM_06814 | -
Octanoyl-[acyl-carrier protein]:malonyl-[acyl-carrier-protein]   C-acyltransferase (decarboxylating) | H+ + Malonyl-[acyl-carrier protein] + Octodecanoyl-ACP → 3 Oxodecanoyl acyl carrier protein + Acyl carrier protein + CO2 | mitochondria | - | TCDM_07176 | -
(3R)-3-Hydroxydecanoyl-[acyl-carrier-protein]:NADP+ oxidoreductase | 3 Oxodecanoyl acyl carrier protein + H+ + Nicotinamide adenine dinucleotide phosphate - reduced → 3R 3 Hydroxydecanoyl acyl carrier protein + Nicotinamide adenine dinucleotide phosphate | mitochondria | - | TCDM_08980 | -
(3R)-3-Hydroxybutanoyl-[acyl-carrier-protein] hydro-lyase | 3R 3 Hydroxydecanoyl acyl carrier protein → Trans Dec 2 enoyl acyl carrier protein + H2O | mitochondria | - | TCDM_06815 | -
Decanoyl-[acyl-carrier protein]:malonyl-[acyl-carrier-protein] C-acyltransferase | Decanoyl acyl carrier protein + H+ + Malonyl-[acyl-carrier protein] → 3-oxododecanoyl-acp + Acyl carrier protein + CO2 | mitochondria | - | TCDM_07176 | -
3R)-3-Hydroxydodecanoyl-[acyl-carrier-protein]:NADP+ oxidoreductase | 3-oxododecanoyl-acp + H+ + Nicotinamide adenine dinucleotide phosphate - reduced → R 3 Hydroxydodecanoyl acyl carrier protein + Nicotinamide adenine dinucleotide phosphate | mitochondria | - | TCDM_08980 | -